A KEGG organism pathway
Organism: Geobacillus sp. C56-T3 (Prokaryotes > Bacteria > Bacilli > Geobacillus)
Derived from the reference map by orthology, which does not show that the pathway is active here.

Genes
* GC56T3_0909: protein-export membrane protein SecD [K12257]
* GC56T3_0091: preprotein translocase, SecE subunit [K03073]
* GC56T3_0458: preprotein translocase, SecG subunit [K03075]
* GC56T3_0126: preprotein translocase, SecY subunit [K03076]
* GC56T3_0905: preprotein translocase, YajC subunit [K03210]
* GC56T3_1719: membrane protein insertase, YidC/Oxa1 family [K03217]
* GC56T3_3477: membrane protein insertase, YidC/Oxa1 family [K03217]
* GC56T3_3134: preprotein translocase, SecA subunit [K03070; EC 7.4.2.8]
* GC56T3_3181: preprotein translocase, SecA subunit [K03070; EC 7.4.2.8]
* GC56T3_2359: signal recognition particle-docking protein FtsY [K03110]
* GC56T3_2357: signal recognition particle protein [K03106; EC 3.6.5.4]
* GC56T3_0223: twin-arginine translocation protein, TatA/E family subunit [K03116]
* GC56T3_1998: twin-arginine translocation protein, TatA/E family subunit [K03116]
* GC56T3_0224: Sec-independent protein translocase, TatC subunit [K03118]

Name of this pathway: Bacterial secretion system - Geobacillus sp. C56-T3
KEGG pathway gct03070
Class: Environmental Information Processing > Membrane transport
